A KEGG organism pathway
Organism: Geobacillus zalihae (Prokaryotes > Bacteria > Bacilli > Geobacillus) (part 1 of 3)
Projected from a reference pathway through KEGG orthologs, so not all of it need apply to this organism.

Reaction sequence 1
1. Pyruvate <=> (S)-2-Acetolactate. (S)-2-Acetolactate + CO2 <=> 2 Pyruvate (R00226, EC 2.2.1.6). Catalysed by acetolactate synthase I/II/III large subunit: IC807_06310, ilvB (IC807_09445), IC807_15555; acetolactate synthase I/III small subunit: ilvN (IC807_09440).
2. (S)-2-Acetolactate <=> 3-Hydroxy-3-methyl-2-oxobutanoic acid (R05071, EC 1.1.1.86). Catalysed by ketol-acid reductoisomerase: ilvC (IC807_09435).
3. 3-Hydroxy-3-methyl-2-oxobutanoic acid <=> (R)-2,3-Dihydroxy-3-methylbutanoate. (R)-2,3-Dihydroxy-3-methylbutanoate + NADP+ <=> 3-Hydroxy-3-methyl-2-oxobutanoic acid + NADPH + H+ (R04440, EC 1.1.1.86). Catalysed by ketol-acid reductoisomerase: ilvC.
  Alternative to steps 2-3: (S)-2-Acetolactate => (R)-2,3-Dihydroxy-3-methylbutanoate. (R)-2,3-Dihydroxy-3-methylbutanoate + NADP+ <=> (S)-2-Acetolactate + NADPH + H+ (R04439, EC 1.1.1.86). Catalysed by ketol-acid reductoisomerase: ilvC.
4. (R)-2,3-Dihydroxy-3-methylbutanoate <=> 3-Methyl-2-oxobutanoic acid. (R)-2,3-Dihydroxy-3-methylbutanoate <=> 3-Methyl-2-oxobutanoic acid + H2O (R04441, EC 4.2.1.9). Catalysed by dihydroxy-acid dehydratase: ilvD (IC807_06215).
5. 3-Methyl-2-oxobutanoic acid <=> L-Valine. L-Valine + 2-Oxoglutarate <=> 3-Methyl-2-oxobutanoic acid + L-Glutamate (R01214, EC 2.6.1.42). Catalysed by branched-chain amino acid aminotransferase: ilvE (IC807_09450).
6. New starting compound: 2-Oxobutanoate <=> (S)-2-Aceto-2-hydroxybutanoate. Pyruvate + 2-Oxobutanoate <=> (S)-2-Aceto-2-hydroxybutanoate + CO2 (R08648, EC 2.2.1.6). Catalysed by acetolactate synthase I/II/III large subunit: IC807_06310, ilvB, IC807_15555; acetolactate synthase I/III small subunit: ilvN.
7. (S)-2-Aceto-2-hydroxybutanoate <=> (R)-3-Hydroxy-3-methyl-2-oxopentanoate (R05069, EC 1.1.1.86). Catalysed by ketol-acid reductoisomerase: ilvC.
8. (R)-3-Hydroxy-3-methyl-2-oxopentanoate <=> (R)-2,3-Dihydroxy-3-methylpentanoate. (R)-2,3-Dihydroxy-3-methylpentanoate + NADP+ <=> (R)-3-Hydroxy-3-methyl-2-oxopentanoate + NADPH + H+ (R05068, EC 1.1.1.86). Catalysed by ketol-acid reductoisomerase: ilvC.
9. (R)-2,3-Dihydroxy-3-methylpentanoate <=> (S)-3-Methyl-2-oxopentanoic acid. (R)-2,3-Dihydroxy-3-methylpentanoate <=> (S)-3-Methyl-2-oxopentanoic acid + H2O (R05070, EC 4.2.1.9). Catalysed by dihydroxy-acid dehydratase: ilvD.
10. (S)-3-Methyl-2-oxopentanoic acid <=> L-Isoleucine. L-Isoleucine + 2-Oxoglutarate <=> (S)-3-Methyl-2-oxopentanoic acid + L-Glutamate (R02199, EC 2.6.1.42). Catalysed by branched-chain amino acid aminotransferase: ilvE.

Reaction sequence 2
1. 5-Phospho-alpha-D-ribose 1-diphosphate <=> 1-(5-Phospho-D-ribosyl)-ATP. 1-(5-Phospho-D-ribosyl)-ATP + Diphosphate <=> ATP + 5-Phospho-alpha-D-ribose 1-diphosphate (R01071, EC 2.4.2.17). Catalysed by ATP phosphoribosyltransferase: IC807_11495; ATP phosphoribosyltransferase regulatory subunit: IC807_11500.
2. 1-(5-Phospho-D-ribosyl)-ATP <=> Phosphoribosyl-AMP. 1-(5-Phospho-D-ribosyl)-ATP + H2O <=> Phosphoribosyl-AMP + Diphosphate (R04035, EC 3.6.1.31). Catalysed by phosphoribosyl-AMP cyclohydrolase / phosphoribosyl-ATP pyrophosphohydrolase: IC807_11465.
3. Phosphoribosyl-AMP <=> 5-(5-Phospho-D-ribosylaminoformimino)-1-(5-phosphoribosyl)-imidazole-4-carboxamide. Phosphoribosyl-AMP + H2O <=> 5-(5-Phospho-D-ribosylaminoformimino)-1-(5-phosphoribosyl)-imidazole-4-carboxamide (R04037, EC 3.5.4.19). Catalysed by phosphoribosyl-AMP cyclohydrolase / phosphoribosyl-ATP pyrophosphohydrolase: IC807_11465.
4. 5-(5-Phospho-D-ribosylaminoformimino)-1-(5-phosphoribosyl)-imidazole-4-carboxamide <=> N-(5'-Phospho-D-1'-ribulosylformimino)-5-amino-1-(5''-phospho-D-ribosyl)-4-imidazolecarboxamide (R04640, EC 5.3.1.16). Catalysed by phosphoribosylformimino-5-aminoimidazole carboxamide ribotide isomerase: hisA (IC807_11475).
5. N-(5'-Phospho-D-1'-ribulosylformimino)-5-amino-1-(5''-phospho-D-ribosyl)-4-imidazolecarboxamide <=> D-erythro-1-(Imidazol-4-yl)glycerol 3-phosphate. N-(5'-Phospho-D-1'-ribulosylformimino)-5-amino-1-(5''-phospho-D-ribosyl)-4-imidazolecarboxamide + L-Glutamine <=> D-erythro-1-(Imidazol-4-yl)glycerol 3-phosphate + 1-(5'-Phosphoribosyl)-5-amino-4-imidazolecarboxamide + L-Glutamate (R04558, EC 4.3.2.10). Catalysed by imidazole glycerol-phosphate synthase subunit HisF: hisF (IC807_11470); imidazole glycerol-phosphate synthase subunit HisH: hisH (IC807_11480).
6. D-erythro-1-(Imidazol-4-yl)glycerol 3-phosphate <=> 3-(Imidazol-4-yl)-2-oxopropyl phosphate. D-erythro-1-(Imidazol-4-yl)glycerol 3-phosphate <=> 3-(Imidazol-4-yl)-2-oxopropyl phosphate + H2O (R03457, EC 4.2.1.19). Catalysed by imidazoleglycerol-phosphate dehydratase: hisB (IC807_11485).
7. 3-(Imidazol-4-yl)-2-oxopropyl phosphate <=> L-Histidinol phosphate. L-Histidinol phosphate + 2-Oxoglutarate <=> 3-(Imidazol-4-yl)-2-oxopropyl phosphate + L-Glutamate (R03243, EC 2.6.1.9). Catalysed by histidinol-phosphate aminotransferase: IC807_07145.
8. L-Histidinol phosphate <=> L-Histidinol. L-Histidinol phosphate + H2O <=> L-Histidinol + Orthophosphate (R03013, EC 3.1.3.15). Catalysed by histidinol-phosphatase (PHP family): IC807_07405, hisJ (IC807_10175).
9. L-Histidinol <=> L-Histidinal. L-Histidinol + NAD+ <=> L-Histidinal + NADH + H+ (R03012, EC 1.1.1.23). Catalysed by histidinol dehydrogenase: hisD (IC807_11490).
10. L-Histidinal <=> L-Histidine. L-Histidinal + H2O + NAD+ <=> L-Histidine + NADH + H+ (R01163, EC 1.1.1.23). Catalysed by histidinol dehydrogenase: hisD.

Reaction sequence 3
1. GTP <=> 2,5-Diamino-6-(5-phospho-D-ribosylamino)pyrimidin-4(3H)-one. GTP + 4 H2O <=> Formate + 2,5-Diamino-6-(5-phospho-D-ribosylamino)pyrimidin-4(3H)-one + 2 Orthophosphate (R00425, EC 3.5.4.25). Catalysed by 3,4-dihydroxy 2-butanone 4-phosphate synthase / GTP cyclohydrolase II: IC807_07585.
2. 2,5-Diamino-6-(5-phospho-D-ribosylamino)pyrimidin-4(3H)-one <=> 5-Amino-6-(5'-phosphoribosylamino)uracil. 2,5-Diamino-6-(5-phospho-D-ribosylamino)pyrimidin-4(3H)-one + H2O <=> 5-Amino-6-(5'-phosphoribosylamino)uracil + Ammonia (R03459, EC 3.5.4.26). Catalysed by diaminohydroxyphosphoribosylaminopyrimidine deaminase / 5-amino-6-(5-phosphoribosylamino)uracil reductase: ribD (IC807_07595).
3. 5-Amino-6-(5'-phosphoribosylamino)uracil <=> 5-Amino-6-(5'-phospho-D-ribitylamino)uracil. 5-Amino-6-(5'-phospho-D-ribitylamino)uracil + NADP+ <=> 5-Amino-6-(5'-phosphoribosylamino)uracil + NADPH + H+ (R03458, EC 1.1.1.193). Catalysed by diaminohydroxyphosphoribosylaminopyrimidine deaminase / 5-amino-6-(5-phosphoribosylamino)uracil reductase: ribD.
4. 5-Amino-6-(5'-phospho-D-ribitylamino)uracil <=> 5-Amino-6-(1-D-ribitylamino)uracil. 5-Amino-6-(5'-phospho-D-ribitylamino)uracil + H2O <=> 5-Amino-6-(1-D-ribitylamino)uracil + Orthophosphate (R07280, EC 3.1.3.104). Catalysed by 5-amino-6-(5-phospho-D-ribitylamino)uracil phosphatase: IC807_17355.
5. New starting compound: D-Ribulose 5-phosphate <=> L-3,4-Dihydroxybutan-2-one 4-phosphate. D-Ribulose 5-phosphate <=> L-3,4-Dihydroxybutan-2-one 4-phosphate + Formate (R07281, EC 4.1.99.12). Catalysed by 3,4-dihydroxy 2-butanone 4-phosphate synthase / GTP cyclohydrolase II: IC807_07585.
6. 5-Amino-6-(1-D-ribitylamino)uracil + L-3,4-Dihydroxybutan-2-one 4-phosphate <=> 6,7-Dimethyl-8-(D-ribityl)lumazine. 5-Amino-6-(1-D-ribitylamino)uracil + L-3,4-Dihydroxybutan-2-one 4-phosphate <=> 6,7-Dimethyl-8-(D-ribityl)lumazine + 2 H2O + Orthophosphate (R04457, EC 2.5.1.78). Catalysed by 6,7-dimethyl-8-ribityllumazine synthase: IC807_07580.
7. 6,7-Dimethyl-8-(D-ribityl)lumazine <=> Riboflavin. 2 6,7-Dimethyl-8-(D-ribityl)lumazine <=> Riboflavin + 5-Amino-6-(1-D-ribitylamino)uracil (R00066, EC 2.5.1.9). Catalysed by riboflavin synthase: ribE (IC807_07590).
8. Riboflavin <=> FMN. ATP + Riboflavin <=> ADP + FMN (R00549, EC 2.7.1.26). Catalysed by riboflavin kinase / FMN adenylyltransferase: ribF (IC807_01940).
9. FMN <=> FAD. ATP + FMN <=> Diphosphate + FAD (R00161, EC 2.7.7.2). Catalysed by riboflavin kinase / FMN adenylyltransferase: ribF.

Reaction sequence 4
1. Chorismate <=> Isochorismate (R01717, EC 5.4.4.2). Catalysed by menaquinone-specific isochorismate synthase: IC807_10535.
2. Isochorismate <=> 2-Succinyl-5-enolpyruvyl-6-hydroxy-3-cyclohexene-1-carboxylate. Isochorismate + 2-Oxoglutarate <=> 2-Succinyl-5-enolpyruvyl-6-hydroxy-3-cyclohexene-1-carboxylate + CO2 (R08165, EC 2.2.1.9). Catalysed by 2-succinyl-5-enolpyruvyl-6-hydroxy-3-cyclohexene-1-carboxylate synthase: menD (IC807_10530).
3. 2-Succinyl-5-enolpyruvyl-6-hydroxy-3-cyclohexene-1-carboxylate <=> (1R,6R)-6-Hydroxy-2-succinylcyclohexa-2,4-diene-1-carboxylate. 2-Succinyl-5-enolpyruvyl-6-hydroxy-3-cyclohexene-1-carboxylate <=> (1R,6R)-6-Hydroxy-2-succinylcyclohexa-2,4-diene-1-carboxylate + Pyruvate (R08166, EC 4.2.99.20). Catalysed by 2-succinyl-6-hydroxy-2,4-cyclohexadiene-1-carboxylate synthase: menH (IC807_10525).
4. (1R,6R)-6-Hydroxy-2-succinylcyclohexa-2,4-diene-1-carboxylate <=> 2-Succinylbenzoate. 2-Succinylbenzoate + H2O <=> (1R,6R)-6-Hydroxy-2-succinylcyclohexa-2,4-diene-1-carboxylate (R04031, EC 4.2.1.113). Catalysed by o-succinylbenzoate synthase: menC (IC807_00410).
5. 2-Succinylbenzoate <=> 2-Succinylbenzoyl-CoA. ATP + 2-Succinylbenzoate + CoA <=> AMP + Diphosphate + 2-Succinylbenzoyl-CoA (R04030, EC 6.2.1.26). Catalysed by o-succinylbenzoate---CoA ligase: IC807_10515.
6. 2-Succinylbenzoyl-CoA <=> 1,4-Dihydroxy-2-naphthoyl-CoA. 2-Succinylbenzoyl-CoA <=> 1,4-Dihydroxy-2-naphthoyl-CoA + H2O (R07263, EC 4.1.3.36). Catalysed by naphthoate synthase: menB (IC807_10520).
7. 1,4-Dihydroxy-2-naphthoyl-CoA <=> 1,4-Dihydroxy-2-naphthoate. 1,4-Dihydroxy-2-naphthoyl-CoA + H2O <=> 1,4-Dihydroxy-2-naphthoate + CoA (R07262, EC 3.1.2.28). Catalysed by 1,4-dihydroxy-2-naphthoyl-CoA hydrolase: IC807_03870.
8. 1,4-Dihydroxy-2-naphthoate + all-trans-Polyprenyl diphosphate <=> Demethylmenaquinol. all-trans-Polyprenyl diphosphate + 1,4-Dihydroxy-2-naphthoate <=> Demethylmenaquinol + Diphosphate + CO2 (R10757, EC 2.5.1.74). Catalysed by 1,4-dihydroxy-2-naphthoate polyprenyltransferase: IC807_10540.
9. Demethylmenaquinol <=> Menaquinol. Demethylmenaquinol + S-Adenosyl-L-methionine <=> Menaquinol + S-Adenosyl-L-homocysteine (R09736, EC 2.1.1.163). Catalysed by demethylmenaquinone methyltransferase / 2-methoxy-6-polyprenyl-1,4-benzoquinol methylase: menG (IC807_07210).

Reaction sequence 5
1. L-Aspartate <=> 4-Phospho-L-aspartate. ATP + L-Aspartate <=> ADP + 4-Phospho-L-aspartate (R00480, EC 2.7.2.4). Catalysed by aspartate kinase: dapG (IC807_01985), IC807_12045.
2. 4-Phospho-L-aspartate <=> L-Aspartate 4-semialdehyde. L-Aspartate 4-semialdehyde + Orthophosphate + NADP+ <=> 4-Phospho-L-aspartate + NADPH + H+ (R02291, EC 1.2.1.11). Catalysed by aspartate-semialdehyde dehydrogenase: asd (IC807_01980).
3. L-Aspartate 4-semialdehyde <=> (2S,4S)-4-Hydroxy-2,3,4,5-tetrahydrodipicolinate. L-Aspartate 4-semialdehyde + Pyruvate <=> (2S,4S)-4-Hydroxy-2,3,4,5-tetrahydrodipicolinate + H2O (R10147, EC 4.3.3.7). Catalysed by 4-hydroxy-tetrahydrodipicolinate synthase: dapA (IC807_01990), hpaI (IC807_11285).
4. (2S,4S)-4-Hydroxy-2,3,4,5-tetrahydrodipicolinate <=> 2,3,4,5-Tetrahydrodipicolinate. 2,3,4,5-Tetrahydrodipicolinate + NAD+ + H2O <=> (2S,4S)-4-Hydroxy-2,3,4,5-tetrahydrodipicolinate + NADH + H+ (R04198, EC 1.17.1.8). Catalysed by 4-hydroxy-tetrahydrodipicolinate reductase: IC807_07080. Alternatively: 2,3,4,5-Tetrahydrodipicolinate + NADP+ + H2O <=> (2S,4S)-4-Hydroxy-2,3,4,5-tetrahydrodipicolinate + NADPH + H+ (R04199, EC 1.17.1.8). Catalysed by 4-hydroxy-tetrahydrodipicolinate reductase: IC807_07080.
5. 2,3,4,5-Tetrahydrodipicolinate <=> LL-2,6-Diaminoheptanedioate. LL-2,6-Diaminoheptanedioate + 2-Oxoglutarate <=> 2,3,4,5-Tetrahydrodipicolinate + L-Glutamate + H2O (R07613, EC 2.6.1.83). Catalysed by LL-diaminopimelate aminotransferase: IC807_05055, IC807_15550.
6. LL-2,6-Diaminoheptanedioate <=> meso-2,6-Diaminoheptanedioate (R02735, EC 5.1.1.7). Catalysed by diaminopimelate epimerase: IC807_10930.
7. meso-2,6-Diaminoheptanedioate <=> L-Lysine. meso-2,6-Diaminoheptanedioate <=> L-Lysine + CO2 (R00451, EC 4.1.1.20). Catalysed by diaminopimelate decarboxylase: lysA (IC807_07610).

Reaction sequence 6
1. L-Glutamyl-tRNA(Glu) <=> (S)-4-Amino-5-oxopentanoate. L-Glutamyl-tRNA(Glu) + NADPH + H+ <=> (S)-4-Amino-5-oxopentanoate + tRNA(Glu) + NADP+ (R04109, EC 1.2.1.70). Catalysed by glutamyl-tRNA reductase: IC807_09375.
2. (S)-4-Amino-5-oxopentanoate <=> 5-Aminolevulinate. 5-Aminolevulinate <=> (S)-4-Amino-5-oxopentanoate (R02272, EC 5.4.3.8). Catalysed by glutamate-1-semialdehyde 2,1-aminomutase: hemL (IC807_09350), IC807_16120.
3. 5-Aminolevulinate <=> Porphobilinogen. 2 5-Aminolevulinate <=> Porphobilinogen + 2 H2O (R00036, EC 4.2.1.24). Catalysed by porphobilinogen synthase: hemB (IC807_09355).
4. Porphobilinogen <=> Hydroxymethylbilane. 4 Porphobilinogen + H2O <=> Hydroxymethylbilane + 4 Ammonia (R00084, EC 2.5.1.61). Catalysed by hydroxymethylbilane synthase: hemC (IC807_09365).
5. Hydroxymethylbilane <=> Uroporphyrinogen III. Hydroxymethylbilane <=> Uroporphyrinogen III + H2O (R03165, EC 4.2.1.75). Catalysed by uroporphyrinogen-III synthase: IC807_05330, IC807_09360.
6. Uroporphyrinogen III <=> Precorrin 2. 2 S-Adenosyl-L-methionine + Uroporphyrinogen III <=> 2 S-Adenosyl-L-homocysteine + Precorrin 2 (R03194, EC 2.1.1.107). Catalysed by uroporphyrin-III C-methyltransferase: cobA (IC807_05120), cobA (IC807_15745).
7. Precorrin 2 <=> Sirohydrochlorin. Precorrin 2 + NAD+ <=> Sirohydrochlorin + NADH + H+ (R03947, EC 1.3.1.76). Catalysed by precorrin-2 dehydrogenase: IC807_15710.
8. Sirohydrochlorin <=> Siroheme. Siroheme + 2 H+ <=> Fe2+ + Sirohydrochlorin (R02864, EC 4.99.1.4). Catalysed by sirohydrochlorin ferrochelatase: IC807_15740.

Reaction sequence 7
1. Phosphoenolpyruvate + D-Erythrose 4-phosphate <=> 2-Dehydro-3-deoxy-D-arabino-heptonate 7-phosphate. Phosphoenolpyruvate + D-Erythrose 4-phosphate + H2O <=> 2-Dehydro-3-deoxy-D-arabino-heptonate 7-phosphate + Orthophosphate (R01826, EC 2.5.1.54). Catalysed by 3-deoxy-7-phosphoheptulonate synthase / chorismate mutase: IC807_10230.
2. 2-Dehydro-3-deoxy-D-arabino-heptonate 7-phosphate <=> 3-Dehydroquinate. 2-Dehydro-3-deoxy-D-arabino-heptonate 7-phosphate <=> 3-Dehydroquinate + Orthophosphate (R03083, EC 4.2.3.4). Catalysed by 3-dehydroquinate synthase: IC807_07185.
3. 3-Dehydroquinate <=> 3-Dehydroshikimate. 3-Dehydroquinate <=> 3-Dehydroshikimate + H2O (R03084, EC 4.2.1.10). Catalysed by 3-dehydroquinate dehydratase I: IC807_06270.
4. 3-Dehydroshikimate <=> Shikimate. Shikimate + NADP+ <=> 3-Dehydroshikimate + NADPH + H+ (R02413, EC 1.1.1.25). Catalysed by shikimate dehydrogenase: IC807_08765.
5. Shikimate <=> Shikimate 3-phosphate. ATP + Shikimate <=> ADP + Shikimate 3-phosphate (R02412, EC 2.7.1.71). Catalysed by shikimate kinase: IC807_06255.
6. Shikimate 3-phosphate <=> 5-O-(1-Carboxyvinyl)-3-phosphoshikimate. Phosphoenolpyruvate + Shikimate 3-phosphate <=> Orthophosphate + 5-O-(1-Carboxyvinyl)-3-phosphoshikimate (R03460, EC 2.5.1.19). Catalysed by 3-phosphoshikimate 1-carboxyvinyltransferase: aroA (IC807_07135).
7. 5-O-(1-Carboxyvinyl)-3-phosphoshikimate <=> Chorismate. 5-O-(1-Carboxyvinyl)-3-phosphoshikimate <=> Chorismate + Orthophosphate (R01714, EC 4.2.3.5). Catalysed by chorismate synthase: aroC (IC807_07190).

Reaction sequence 8
1. Acetyl-CoA + Oxaloacetate <=> Citrate. Citrate + CoA <=> Acetyl-CoA + H2O + Oxaloacetate (R00351, EC 2.3.3.5). Catalysed by 2-methylcitrate synthase: citZ (IC807_09895).
2. Citrate <=> cis-Aconitate. Citrate <=> cis-Aconitate + H2O (R01325, EC 4.2.1.3). Catalysed by aconitate hydratase A / 2-methylisocitrate dehydratase: acnA (IC807_02355).
3. cis-Aconitate <=> Isocitrate. Isocitrate <=> cis-Aconitate + H2O (R01900, EC 4.2.1.3). Catalysed by aconitate hydratase A / 2-methylisocitrate dehydratase: acnA.
4. Isocitrate <=> Glyoxylate. Isocitrate <=> Succinate + Glyoxylate (R00479, EC 4.1.3.1). Catalysed by isocitrate/methylisocitrate lyase: aceA (IC807_16930).
5. Acetyl-CoA + Glyoxylate <=> (S)-Malate. (S)-Malate + CoA <=> Acetyl-CoA + H2O + Glyoxylate (R00472, EC 2.3.3.9). Catalysed by malate synthase: IC807_03715.
6. (S)-Malate <=> Oxaloacetate. (S)-Malate + NAD+ <=> Oxaloacetate + NADH + H+ (R00342, EC 1.1.1.37). Catalysed by malate dehydrogenase: mdh (IC807_09885).

Reaction sequence 9
1. L-Aspartate <=> 4-Phospho-L-aspartate. Reaction R00480 (dapG, IC807_12045), as in step 1 of reaction sequence 5.
2. 4-Phospho-L-aspartate <=> L-Aspartate 4-semialdehyde. Reaction R02291 (asd), as in step 2 of reaction sequence 5.
3. L-Aspartate 4-semialdehyde <=> L-Homoserine. L-Homoserine + NAD+ <=> L-Aspartate 4-semialdehyde + NADH + H+ (R01773, EC 1.1.1.3). Catalysed by homoserine dehydrogenase: IC807_10965. Alternatively: L-Homoserine + NADP+ <=> L-Aspartate 4-semialdehyde + NADPH + H+ (R01775, EC 1.1.1.3). Catalysed by homoserine dehydrogenase: IC807_10965.
4. L-Homoserine <=> O-Phospho-L-homoserine. ATP + L-Homoserine <=> ADP + O-Phospho-L-homoserine (R01771, EC 2.7.1.39). Catalysed by homoserine kinase: IC807_10955.
5. O-Phospho-L-homoserine <=> L-Threonine. O-Phospho-L-homoserine + H2O <=> L-Threonine + Orthophosphate (R01466, EC 4.2.3.1). Catalysed by threonine synthase: IC807_04970, IC807_10960.

Reaction sequence 10
1. L-Valine <=> 3-Methyl-2-oxobutanoic acid. Reaction R01214 (ilvE), as in step 5 of reaction sequence 1.
2. 3-Methyl-2-oxobutanoic acid <=> 2-Dehydropantoate. 5,10-Methylenetetrahydrofolate + 3-Methyl-2-oxobutanoic acid + H2O <=> Tetrahydrofolate + 2-Dehydropantoate (R01226, EC 2.1.2.11). Catalysed by 3-methyl-2-oxobutanoate hydroxymethyltransferase: panB (IC807_07050).
3. 2-Dehydropantoate <=> (R)-Pantoate. (R)-Pantoate + NADP+ <=> 2-Dehydropantoate + NADPH + H+ (R02472, EC 1.1.1.169). Catalysed by 2-dehydropantoate 2-reductase: IC807_01205, IC807_16620.
4. New starting compound: L-Aspartate <=> beta-Alanine. L-Aspartate <=> beta-Alanine + CO2 (R00489, EC 4.1.1.11). Catalysed by aspartate 1-decarboxylase: panD (IC807_07040).
5. (R)-Pantoate + beta-Alanine <=> Pantothenate. ATP + (R)-Pantoate + beta-Alanine <=> AMP + Diphosphate + Pantothenate (R02473, EC 6.3.2.1). Catalysed by pantoate--beta-alanine ligase: IC807_07045.

Reaction sequence 11
1. 3-Methyl-2-oxobutanoic acid + Acetyl-CoA <=> alpha-Isopropylmalate. alpha-Isopropylmalate + CoA <=> Acetyl-CoA + 3-Methyl-2-oxobutanoic acid + H2O (R01213, EC 2.3.3.13). Catalysed by 2-isopropylmalate synthase: IC807_09430.
2. alpha-Isopropylmalate <=> (2R,3S)-3-Isopropylmalate. alpha-Isopropylmalate <=> 2-Isopropylmaleate + H2O (R03968, EC 4.2.1.33). Catalysed by 3-isopropylmalate/(R)-2-methylmalate dehydratase large subunit: leuC (IC807_09420); 3-isopropylmalate/(R)-2-methylmalate dehydratase small subunit: leuD (IC807_09415). Then: (2R,3S)-3-Isopropylmalate <=> 2-Isopropylmaleate + H2O (R04001, EC 4.2.1.33). Catalysed by 3-isopropylmalate/(R)-2-methylmalate dehydratase large subunit: leuC; 3-isopropylmalate/(R)-2-methylmalate dehydratase small subunit: leuD.
3. (2R,3S)-3-Isopropylmalate => 4-Methyl-2-oxopentanoate. (2R,3S)-3-Isopropylmalate + NAD+ <=> (2S)-2-Isopropyl-3-oxosuccinate + NADH + H+ (R04426, EC 1.1.1.85). Catalysed by 3-isopropylmalate dehydrogenase: leuB (IC807_09425). Then: 4-Methyl-2-oxopentanoate + CO2 <=> (2S)-2-Isopropyl-3-oxosuccinate (R01652). Non-enzymatic.

Reaction sequence 12
1. L-Serine <=> O-Acetyl-L-serine. L-Serine + Acetyl-CoA <=> O-Acetyl-L-serine + CoA (R00586, EC 2.3.1.30). Catalysed by serine O-acetyltransferase: cysE (IC807_14020).
2. O-Acetyl-L-serine + Hydrogen sulfide <=> L-Cysteine. O-Acetyl-L-serine + Hydrogen sulfide <=> L-Cysteine + Acetate (R00897, EC 2.5.1.47). Catalysed by cysteine synthase: cysK (IC807_03660), cysK (IC807_13865).

Reaction sequence 13 (genes listed for only part of it)
1. L-Glutamate <=> L-Glutamyl-tRNA(Glu). Reaction R05578. No gene is listed for this step.
2. L-Glutamyl-tRNA(Glu) <=> (S)-4-Amino-5-oxopentanoate. Reaction R04109 (IC807_09375), as in step 1 of reaction sequence 6.
3. (S)-4-Amino-5-oxopentanoate <=> 5-Aminolevulinate. Reaction R02272 (hemL, IC807_16120), as in step 2 of reaction sequence 6.
4. 5-Aminolevulinate <=> Porphobilinogen. Reaction R00036 (hemB), as in step 3 of reaction sequence 6.
5. Porphobilinogen <=> Hydroxymethylbilane. Reaction R00084 (hemC), as in step 4 of reaction sequence 6.
6. Hydroxymethylbilane <=> Uroporphyrinogen III. Reaction R03165 (IC807_05330, IC807_09360), as in step 5 of reaction sequence 6.
7. Uroporphyrinogen III <=> Coproporphyrinogen III. Uroporphyrinogen III <=> Coproporphyrinogen III + 4 CO2 (R03197, EC 4.1.1.37). Catalysed by uroporphyrinogen decarboxylase: hemE (IC807_16855).
8. Coproporphyrinogen III <=> Protoporphyrinogen IX. Coproporphyrinogen III + 2 S-Adenosyl-L-methionine <=> Protoporphyrinogen IX + 2 CO2 + 2 L-Methionine + 2 5'-Deoxyadenosine (R06895, EC 1.3.98.3). Catalysed by oxygen-independent coproporphyrinogen III oxidase: IC807_08680, IC807_16760.
9. Protoporphyrinogen IX <=> Protoporphyrin. Protoporphyrinogen IX + 3 Oxygen <=> Protoporphyrin + 3 Hydrogen peroxide (R03222, EC 1.3.3.4). Catalysed by protoporphyrinogen/coproporphyrinogen III oxidase: hemY (IC807_16865).
10. Protoporphyrin <=> Heme. Protoporphyrin + Fe2+ <=> Heme + 2 H+ (R00310, EC 4.98.1.1). Catalysed by protoporphyrin/coproporphyrin ferrochelatase: hemH (IC807_16860).

Reaction sequence 14 (genes listed for only part of it)
1. D-Glyceraldehyde 3-phosphate + Pyruvate <=> 1-Deoxy-D-xylulose 5-phosphate. Pyruvate + D-Glyceraldehyde 3-phosphate <=> 1-Deoxy-D-xylulose 5-phosphate + CO2 (R05636, EC 2.2.1.7). Catalysed by 1-deoxy-D-xylulose-5-phosphate synthase: IC807_08110.
2. 1-Deoxy-D-xylulose 5-phosphate <=> 2-C-Methyl-D-erythritol 4-phosphate. 2-C-Methyl-D-erythritol 4-phosphate + NADP+ <=> 1-Deoxy-D-xylulose 5-phosphate + NADPH + H+ (R05688, EC 1.1.1.267). Catalysed by 1-deoxy-D-xylulose-5-phosphate reductoisomerase: IC807_01880.
3. 2-C-Methyl-D-erythritol 4-phosphate <=> 4-(Cytidine 5'-diphospho)-2-C-methyl-D-erythritol. 2-C-Methyl-D-erythritol 4-phosphate + CTP <=> 4-(Cytidine 5'-diphospho)-2-C-methyl-D-erythritol + Diphosphate (R05633, EC 2.7.7.60). Catalysed by 2-C-methyl-D-erythritol 4-phosphate cytidylyltransferase: IC807_14005.
4. 4-(Cytidine 5'-diphospho)-2-C-methyl-D-erythritol <=> 2-Phospho-4-(cytidine 5'-diphospho)-2-C-methyl-D-erythritol. 4-(Cytidine 5'-diphospho)-2-C-methyl-D-erythritol + ATP <=> 2-Phospho-4-(cytidine 5'-diphospho)-2-C-methyl-D-erythritol + ADP (R05634, EC 2.7.1.148). Catalysed by 4-diphosphocytidyl-2-C-methyl-D-erythritol kinase: IC807_13725.
5. 2-Phospho-4-(cytidine 5'-diphospho)-2-C-methyl-D-erythritol <=> 2-C-Methyl-D-erythritol 2,4-cyclodiphosphate. 2-Phospho-4-(cytidine 5'-diphospho)-2-C-methyl-D-erythritol <=> 2-C-Methyl-D-erythritol 2,4-cyclodiphosphate + CMP (R05637, EC 4.6.1.12). Catalysed by 2-C-methyl-D-erythritol 2,4-cyclodiphosphate synthase: IC807_14010.
6. 2-C-Methyl-D-erythritol 2,4-cyclodiphosphate <=> 1-Hydroxy-2-methyl-2-butenyl 4-diphosphate. 2-C-Methyl-D-erythritol 2,4-cyclodiphosphate + 2 Reduced ferredoxin <=> 1-Hydroxy-2-methyl-2-butenyl 4-diphosphate + H2O + 2 Oxidized ferredoxin (R08689, EC 1.17.7.1). Catalysed by (E)-4-hydroxy-3-methylbut-2-enyl-diphosphate synthase: ispG (IC807_08475). Alternatively: 1-Hydroxy-2-methyl-2-butenyl 4-diphosphate + H2O + Oxidized flavodoxin <=> 2-C-Methyl-D-erythritol 2,4-cyclodiphosphate + Reduced flavodoxin (R10859, EC 1.17.7.3). Catalysed by (E)-4-hydroxy-3-methylbut-2-enyl-diphosphate synthase: ispG.
7. 1-Hydroxy-2-methyl-2-butenyl 4-diphosphate <=> Isopentenyl diphosphate. 1-Hydroxy-2-methyl-2-butenyl 4-diphosphate + 2 Reduced ferredoxin + 2 H+ <=> Isopentenyl diphosphate + 2 Oxidized ferredoxin + H2O (R05884, EC 1.17.7.4). Catalysed by 4-hydroxy-3-methylbut-2-en-1-yl diphosphate reductase: IC807_08530.
8. Isopentenyl diphosphate <=> Dimethylallyl diphosphate. Reaction R01123. No gene is listed for this step.

Reaction sequence 15
1. Chorismate <=> Anthranilate. Chorismate + Ammonia <=> Anthranilate + Pyruvate + H2O (R00985, EC 4.1.3.27). Catalysed by anthranilate synthase component I: IC807_07175. Alternatively: Chorismate + L-Glutamine <=> Anthranilate + Pyruvate + L-Glutamate (R00986, EC 4.1.3.27). Catalysed by anthranilate synthase component I: IC807_07175.
2. Anthranilate <=> N-(5-Phospho-D-ribosyl)anthranilate. N-(5-Phospho-D-ribosyl)anthranilate + Diphosphate <=> Anthranilate + 5-Phospho-alpha-D-ribose 1-diphosphate (R01073, EC 2.4.2.18). Catalysed by anthranilate phosphoribosyltransferase: trpD (IC807_07170).

This pathway is Biosynthesis of secondary metabolites - Geobacillus zalihae.
KEGG pathway gza01110
Class: Pathway map
